One subsystem of 699186.6 (emmamglass/PATHGENN), a genome-scale metabolic model of Enterococcus faecalis R712: 11 reactions and 10 genes.
The model file names no subsystems; reactions are grouped by the subsystem or pathway that their identifiers have in BiGG, VMH, KEGG or MetaCyc, so a group may be only a fragment of its pathway.
Gene identifiers with a prefix, such as efa:EF1860, appear to be sequence matches in KEGG and can belong to other species.

1. 3-CH3-2-OXOBUTANOATE-OH-CH3-XFER-RXN, EC 2.1.2.11
   H2O + 3-Methyl-2-oxobutanoate + 5-10-Methylenetetrahydrofolate ⇌ 2-Dehydropantoate + Tetrahydrofolate  (cytosol)
   Genes: efa:EF1860

2. (R)-Pantoate:NADP+ 2-oxidoreductase, EC 1.1.1.169
   Pantoate + NADP ⇌ NADPH + H+ + 2-Dehydropantoate  (cytosol)
   Genes: efd:EFD32_2062 or efa:EF1655

3. Acetolactate Synthase, EC 2.2.1.6
   2 Pyruvate + H+ → ALCTT + CO2  (cytosol)
   Genes: efl:EF62_1657

4. ATP:pantothenate 4'-phosphotransferase, EC 2.7.1.33, 2.7.1.34
   Pantetheine + ATP ⇌ Phosphopantetheine + ADP + H+  (cytosol)
   Genes: efa:EF0168

5. Pantetheine-Phosphate Adenylyltransferase, EC 2.7.7.3
   Phosphopantetheine + ATP → PPi + Dephospho-CoA  (cytosol)
   Genes: efa:EF2451

6. Dephospho-Coa Kinase, EC 2.7.1.24
   ATP + Dephospho-CoA → ADP + CoA + H+  (cytosol)
   Genes: efi:OG1RF_10608

7. ATP:pantothenate 4'-phosphotransferase, EC 2.7.1.33
   PAN + ATP ⇌ ADP + H+ + 4-phosphopantothenate  (cytosol)
   Genes: efa:EF0168

8. (R)-4'-Phosphopantothenate:L-Cysteine Ligase, EC 6.3.2.5
   4-phosphopantothenate + CTP + L-Cysteine → (R)-4'-Phosphopantothenoyl-L-cysteine + PPi + CMP + 2 H+  (cytosol)
   Genes: efd:EFD32_2215

9. ATP:pantothenate 4'-phosphotransferase, EC 2.7.1.33
   N-Pantothenoylcysteine + ATP ⇌ ADP + H+ + (R)-4'-Phosphopantothenoyl-L-cysteine  (cytosol)
   Genes: efa:EF0168

10. N-[(R)-4'-Phosphopantothenoyl]-L-cysteine carboxy-lyase, EC 4.1.1.36
   (R)-4'-Phosphopantothenoyl-L-cysteine + H+ → CO2 + Phosphopantetheine  (cytosol)
   Genes: efi:OG1RF_12028

11. CoA:apo-[acyl-carrier-protein] pantetheinephosphotransferase, EC 2.7.8.-, 2.7.8.7
   apo-ACP + CoA ⇌ Adenosine 3-5-bisphosphate + ACP  (cytosol)
   Genes: efi:OG1RF_10578

Genes: efa:EF1860, efd:EFD32_2215, efl:EF62_1657, efd:EFD32_2062, efa:EF1655, efi:OG1RF_10608, efa:EF2451, efa:EF0168, efi:OG1RF_10578, efi:OG1RF_12028

Subsystem: Pantothenate and CoA biosynthesis